Path2Models BMID000000141227: Arachidonic acid metabolism
Organism: Coxiella burnetii (strain CbuG_Q212)
1 reaction and 1 gene.
The model assigns no subsystems; reactions are grouped by the KEGG pathway of their KEGG reaction, so a group may be only a fragment of its pathway. Arrows are two-way because the pipeline did not curate directions.

- arachidonate + 1-acylglycerophosphocholine ⇌ a 1,2-diacyl-sn-glycero-3-phosphocholine + H2O in the intracellular. Phosphatidylcholine 2-acylhydrolase (EC 3.1.1.4), encoded by CbuG_1524. KEGG R01317.